Arginine and Proline Metabolism in an organism or community that the file does not name
Subsystem of S3_Dataset (fcentler/microbialSim), a genome-scale metabolic model of an organism or community that the file does not name. It holds 10 reactions and 4 genes.

1. arginine deiminase (ARGDR), EC 3.5.3.6
   L-Arginine + H2O => L-Citrulline + Ammonium  (cytoplasm)

2. ornithine carbamoyltransferase (OCBT), EC 2.1.3.3
   Carbamoyl phosphate + Ornithine <=> L-Citrulline + H+ + Phosphate  (cytoplasm)
   Genes: Mhun_1113

3. Arginyl-tRNA synthetase (ARGTRS), EC 6.1.1.19
   L-Arginine + ATP + tRNA(Arg) <=> AMP + L-Arginyl-tRNA(Arg) + H+ + Diphosphate  (cytoplasm)
   Genes: Mhun_2837

4. ornithine cyclodeaminase (ORNCD), EC 4.3.1.12
   Ornithine <=> Ammonium + L-Proline  (cytoplasm)
   Genes: Mhun_1928

5. pyrroline-5-carboxylate reductase (P5CRX), EC 1.5.1.2
   NAD+ + L-Proline <=> 1-Pyrroline-5-carboxylate + 2 H+ + NADH  (cytoplasm)

6. L-Proline:NADP+ 5-oxidoreductase (P5CRY), EC 1.5.1.2
   NADP+ + L-Proline <=> 1-Pyrroline-5-carboxylate + 2 H+ + NADPH  (cytoplasm)

7. Prolyl-tRNA synthetase (PROTRS), EC 6.1.1.15
   ATP + L-Proline + tRNA(Pro) <=> AMP + H+ + Diphosphate + L-Prolyl-tRNA(Pro)  (cytoplasm)
   Genes: Mhun_1139

8. Ornithine Decarboxylase (ORNDC), EC 4.1.1.17
   H+ + Ornithine <=> CO2 + Putrescine  (cytoplasm)

9. 4-Aminobutyraldehyde:NADP+ oxidoreductase (R01986), EC 1.2.1.3
   4-Aminobutanal + H2O + NADP+ => 4-Aminobutanoate + 2 H+ + NADPH  (cytoplasm)

10. 4-Aminobutyraldehyde:NAD+ oxidoreductase (R02549), EC 1.2.1.3
   4-Aminobutanal + H2O + NAD+ => 4-Aminobutanoate + 2 H+ + NADH  (cytoplasm)